SRR9220163.asm1 (Gibbons-Lab/2021_microbiome_course_data): genome-scale metabolic model of an organism or community that the file does not name
File SRR9220163.asm1.xml.gz in the GitHub repository Gibbons-Lab/2021_microbiome_course_data.
Description: This model was built with CarveMe version 1.5.1

The model has 2183 reactions, 1302 metabolites and 693 genes. Metabolites by compartment: cytosol 844, extracellular space 247, periplasm 211.
The model file names no subsystems; reactions are grouped by the subsystem or pathway that their identifiers have in BiGG, VMH, KEGG or MetaCyc, so a group may be only a fragment of its pathway.

Subsystems (reactions, genes):
- Exchange and demand reactions: 248, 0
- Transport: 193, 175
- Transport, Inner Membrane: 173, 122
- Nucleotide Salvage Pathway: 118, 50
- Alternate Carbon Metabolism: 104, 90
- Cofactor and Prosthetic Group Biosynthesis: 98, 69
- Glycerophospholipid metabolism: 94, 15
- Transport, Outer Membrane Porin: 64, 2
- Amino Acid Metabolism: 54, 20
- Transport, extracellular: 51, 51
- Nucleotide Metabolism: 50, 21
- Reactions with no subsystem: 43, 29
- Inorganic Ion Transport and Metabolism: 42, 55
- Cell Envelope Biosynthesis: 41, 26
- Arginine and proline metabolism: 30, 17
- Purine and Pyrimidine Biosynthesis: 29, 32
- Glycolysis / Gluconeogenesis: 27, 39
- Membrane Lipid Metabolism: 25, 10
- Methionine Metabolism: 25, 19
- Cofactor and Prosthetic Group Metabolism: 24, 27
- PHAs Metabolism: 22, 1
- Tyrosine, Tryptophan, and Phenylalanine Metabolism: 21, 19
- Pyruvate metabolism: 19, 27
- Oxidative Phosphorylation: 19, 22
- Valine, leucine, and isoleucine metabolism: 17, 7
- Cysteine Metabolism: 17, 13
- Murein Recycling: 15, 16
- Butanoate metabolism: 15, 10
- Amino acids and related molecules: 15, 8
- Nucleotides and nucleic acids: 14, 8
- Purine metabolism: 14, 9
- Threonine and Lysine Metabolism: 14, 15
- Carbohydrate Metabolism: 13, 12
- Carbohydrates and related molecules: 13, 11
- Pentose phosphate pathway: 13, 18
- Murein Biosynthesis: 12, 9
- Transport, Outer Membrane: 11, 0
- Lipid Metabolism: 11, 7
- Folate Metabolism: 11, 10
- ATP-driven transport: 11, 14
- Glycine and Serine Metabolism: 10, 10
- Fructose and mannose metabolism: 9, 8
- Alanine and Aspartate Metabolism: 9, 12
- Starch and sucrose metabolism: 8, 10
- Lysine metabolism: 8, 3
- Valine, leucine and isoleucine degradation: 8, 8
- Nitrogen metabolism: 8, 6
- Citric Acid Cycle: 8, 7
- Iron uptake and metabolism: 8, 5
- Fatty Acid Metabolism: 8, 2
- Glutamate metabolism: 8, 13
- Metabolite Repair: 8, 2
- Secondary transporters: 7, 6
- Nucleotides: 7, 5
- Glycine, serine and threonine metabolism: 7, 9
- Galactose metabolism: 7, 8
- Pyrimidine metabolism: 7, 5
- Sterol Biosynthesis: 7, 4
- Histidine metabolism: 7, 3
- Energy Production and Conversion: 6, 7
- Methylglyoxal Metabolism: 6, 8
- Folate biosynthesis: 6, 1
- Glyoxylate and dicarboxylate metabolism: 6, 5
- Vitamins and Cofactor Biosynthesis: 5, 2
- PEP-dependent transporter: 5, 17
- Cell Wall/Membrane/Envelope Metabolism: 5, 5
- Fatty acid activation: 5, 3
- Transport, ABC system: 4, 4
- Lysine biosynthesis: 4, 3
- Redox Metabolism: 4, 5
- Phenylalanine, tyrosine and tryptophan biosynthesis: 4, 2
- Alternate Carbon and Nitrogen source, Amines and Polyamines Metabolism: 4, 1
- Membrane bioenergetics: 4, 4
- One carbon pool by folate: 4, 2
- Polyprenyl Metabolism: 4, 2
- Fatty acid synthesis: 4, 7
- Xylan Metabolism: 4, 1
- Glyoxylate Metabolism: 4, 4
- Anaplerotic Reactions: 4, 3
- Amino acid metabolism: Valine, Leucine and Isoleucine biosynthesis: 3, 2
- Riboflavin metabolism: 3, 5
- Propanoate metabolism: 3, 2
- Purine metabolism (De novo): 3, 4
- Glycerolipid metabolism: 3, 6
- Cell Envelope Biosynthesis, Cellulose Metabolism: 3, 2
- Transport of unknown mechanism: 3, 1
- Pyrimidine catabolism: 3, 2
- NAD Metabolism: 3, 3
- Thiamine metabolism: 3, 2
- Central Metabolism: 2, 2
- Ubiquinone and other terpenoid-quinone biosynthesis: 2, 2
- Selenoamino acid metabolism: 2, 3
- Coenzymes and prosthetic groups: 2, 2
- Arabinogalactan biosynthesis: 2, 0
- Stickland Reaction: 2, 2
- ROS Detoxification: 2, 2
- Cholesterol metabolism: 2, 4
- Terpenoid backbone biosynthesis: 2, 2
- Glucan Metabolism: 2, 1
- Glutathione metabolism: 2, 1
- Nicotinate and nicotinamide metabolism: 2, 1
- Channel-type facilitator: 2, 5
- Biomass and maintenance functions: 2, 2
- TCA cycle: 2, 5
- Gluconeogenesis: 2, 2
- Aromatic Compounds Degradation, Phenylacetyl CoA Catabolom: 2, 1
- Aminosugar metabolism: 2, 4
- 1 2 Propanediol Catabolism: 1, 0
- Benzoate degradation: 1, 1
- Urea cycle and metabolism of amino groups: 1, 0
- Alternate Carbon and Nitrogen source, Hydroxy proline metabolism: 1, 1
- PHB byosynthesis: 1, 1
- Aminosugars metabolism: 1, 1
- Alternate Carbon, Butanediol Metabolism: 1, 2
- Pyruvate Met: 1, 1
- Vitamins & Cofactor Biosynthesis: 1, 1
- IMP Biosynthesis: 1, 2
- Ubiquinone Biosynthesis: 1, 0
- Cofactor and Prosthetic Group Biosynthesis, Pantothenate and CoA Biosynthesis: 1, 1
- Sulfur metabolism: 1, 1
- Pentose and glucuronate interconversions: 1, 2
- ARG transport: 1, 1
- Alternate Carbon and Nitrogen source, Ectoine Metabolism: 1, 1
- Other Amino Acid Metabolism: 1, 1
- Pyrimidine Biosynthesis: 1, 1
- Phenylacetyl-CoA pathway: 1, 0
- Methionine Salvage: 1, 0
- Fatty Acid Degradation: 1, 3
- Methane metabolism: 1, 2
- Phosphate and sulfur: 1, 0
- Putative Transporters: 1, 1
- Teichoic acid biosynthesis: 1, 1
- Sulfite metabolism: 1, 0
- Lipids: 1, 7
- Fatty acid elongation: 1, 7
- L-alpha-aminoadipic acid (L-AAA) biosynthesis: 1, 0
- Laminarine Metabolism: 1, 1
- Membrane Metabolism: 1, 1
- Cofactor and Prosthetic Group Biosynthesis, Terpenoid backbone biosynthesis: 1, 1
- Inositol phosphate metabolism: 1, 1
- Other: 1, 0
- ORN transport: 1, 1
- Transport, solvent extrusion: 1, 1
- Phenylalanine metabolism: 1, 0
- Pantothenate and CoA biosynthesis: 1, 0
- CoA Biosynthesis: 1, 1
- Translation: 1, 2
- Raffinose Metabolism: 1, 1
- Alternate Carbon source: 1, 1
- Oxidoreduction of electron transfer metabolites: 1, 2
- MAL transport: 1, 0
- Tryptophan metabolism: 1, 3
- Amino sugar and nucleotide sugar metabolism: 1, 1

Biomass reaction Biomass reaction: 0.000223 10-Formyltetrahydrofolate + 0.513689 L-Alanine + 0.000223 S-Adenosyl-L-methionine + 0.295792 L-Arginine + 0.241055 L-Asparagine + 0.241055 L-Aspartate + 54.1248 ATP + 0.005205 Calcium + 0.005205 Chloride + 0.000576 Coenzyme A + 0.0001 Co2+ + 0.133508 CTP + 0.000709 Copper + 0.09158 L-Cysteine + 0.026166 DATP + 0.027017 DCTP + 0.027017 DGTP + 0.026166 DTTP + 0.000223 Flavin adenine dinucleotide oxidized + 0.006715 Fe2+ + 0.007808 Iron (Fe3+) + 0.26316 L-Glutamine + 0.26316 L-Glutamate + 0.612638 Glycine + 0.215096 GTP + 48.6015 H2O + 0.094738 L-Histidine + 0.290529 L-Isoleucine + 0.195193 Potassium + 0.450531 L-Leucine + 0.343161 L-Lysine + 0.153686 L-Methionine + 0.008675 Magnesium + 0.000223 5,10-Methylenetetrahydrofolate + 0.000691 Manganese + 0.0001 Menaquinol 8 + 0.001831 Nicotinamide adenine dinucleotide + 0.000447 Nicotinamide adenine dinucleotide phosphate + 0.185265 L-Phenylalanine + 0.221055 L-Proline + 0.000223 Pyridoxal 5'-phosphate + 0.000223 Riboflavin C17H20N4O6 + 0.215792 L-Serine + 0.004338 Sulfate + 0.000223 5,6,7,8-Tetrahydrofolate + 0.000223 Thiamine diphosphate + 0.253687 L-Threonine + 0.056843 L-Tryptophan + 0.137896 L-Tyrosine + 0.1 Undecaprenyl-diphospho-N-acetylmuramoyl-(N-acetylglucosamine)-L-ala-D-glu-meso-2,6-diaminopimeloyl-D-ala-D-ala + 0.144104 UTP + 0.423162 L-Valine + 0.000341 Zinc => 53.95 ADP + 53.95 H+ + 53.9457 Phosphate + 0.773903 Diphosphate